AGORA2 Campylobacter coli 2698: Glyoxylate and dicarboxylate metabolism
Organism: Campylobacter coli 2698
8 reactions and 9 genes.

- Formate + NAD+ -> CO2 + NADH in the cytosol. Formate Dehydrogenase (EC 1.2.1.2), encoded by CCO117_RS04555.
- Formamide <-> hydrogen cyanide + H2O in the cytosol. Formamide hydro-lyase, encoded by CCO117_RS04785 or CCO117_RS04790.
- glycolaldehyde + H2O + NAD+ <-> glycolate + 2 H+ + NADH in the cytosol. Glycolaldehyde dehydrogenase (EC 1.2.1.21), encoded by CCO117_RS04820.
- glycolate + O2 -> glyoxylate + Hydrogen peroxide in the cytosol. Glycolate oxidase (EC 1.1.3.15), encoded by CCO117_RS06280.
- glyoxylate + H2O + NAD+ -> 2 H+ + NADH + oxalate(2-) in the cytosol. Glyoxylate Oxidase, encoded by aldA.
- CoA + glyoxylate + NADP+ <-> NADPH + oxalyl-CoA in the cytosol. Glyoxylate:NADP+ oxidoreductase (CoA-oxalylating), encoded by WP_002784096.1 or fdh3B or WP_002797101.1.
- O2 + (S)-2-Hydroxy acid <-> 2-Oxocarboxylate + Hydrogen peroxide in the cytosol. (S)-2-Hydroxy-acid:oxygen 2-oxidoreductase, encoded by CCO117_RS06280.
- H+ + (S)-lactaldehyde + NADH <-> (S)-propane-1,2-diol + NAD+ in the cytosol. lacaldehyde reductase (S-propane-1,2-diol forming) (EC 1.1.1.77), no gene assigned.